AGORA2 Escherichia coli KTE148: genome-scale metabolic model of Escherichia coli KTE148 (version 2.01)
AGORA2 reconstructs the metabolism of human-associated microbes: drafts from KBase/ModelSEED refined with the DEMETER pipeline (Heinken et al. 2023, PMID 36658342).

The model has 3576 reactions, 3115 metabolites and 1458 genes. Metabolites by compartment: cytosol 2011, extracellular space 552, periplasm 552.

Subsystems (reactions, genes):
- Transport, periplasmatic: 1139, 0
- Exchange/demand reaction: 572, 115
- Glycerophospholipid metabolism: 204, 77
- Drug metabolism: 182, 4
- Fatty acid synthesis: 133, 17
- Nucleotide interconversion: 86, 75
- Arginine and proline metabolism: 47, 78
- Cell wall biosynthesis: 39, 39
- Reactions with no subsystem: 39, 18
- Glycolysis/gluconeogenesis: 38, 70
- Xenobiotics metabolism: 36, 45
- Pyruvate metabolism: 34, 79
- Valine, leucine, and isoleucine metabolism: 31, 41
- Lipopolysaccharide biosynthesis: 31, 36
- Pentose and glucuronate interconversions: 30, 56
- Pentose phosphate pathway: 30, 51
- Methionine and cysteine metabolism: 30, 41
- Phenylalanine metabolism: 29, 31
- Folate metabolism: 29, 34
- Fructose and mannose metabolism: 29, 60
- Ubiquinone and other terpenoid-quinone biosynthesis: 28, 19
- Citric acid cycle: 26, 47
- Starch and sucrose metabolism: 26, 30
- Flavonoid, isoflavonoid, and polyphenol metabolism: 23, 22
- Glycine, serine, alanine, and threonine metabolism: 23, 44
- Pyrimidine synthesis: 23, 21
- Glyoxylate and dicarboxylate metabolism: 22, 45
- Lysine metabolism: 21, 26
- Fatty acid oxidation: 21, 22
- Vitamin B12 metabolism: 20, 13
- NAD metabolism: 20, 30
- Terpenoid backbone biosynthesis: 20, 19
- Biotin metabolism: 19, 12
- Aminosugar metabolism: 19, 38
- Tryptophan metabolism: 18, 29
- Peptide metabolism: 18, 9
- Propanoate metabolism: 17, 31
- Purine catabolism: 17, 26
- Miscellaneous: 17, 31
- Pyrimidine catabolism: 16, 21
- Vitamin B2 metabolism: 16, 22
- Histidine metabolism: 16, 18
- Vitamin B6 metabolism: 15, 22
- Thiamine metabolism: 15, 22
- Galactose metabolism: 15, 24
- Sulfur metabolism: 14, 21
- CoA synthesis: 13, 11
- Purine synthesis: 13, 13
- Sphingolipid metabolism: 13, 7
- Alanine and aspartate metabolism: 13, 16
- Glutathione metabolism: 12, 22
- Glutamate metabolism: 12, 19
- Tyrosine metabolism: 10, 22
- Butanoate metabolism: 9, 11
- Heme synthesis: 9, 11
- Inositol phosphate metabolism: 9, 9
- Ascorbate and aldarate metabolism: 8, 15
- Beta-alanine metabolism: 8, 19
- Urea cycle: 8, 18
- N-glycan degradation: 8, 8
- Bile acid metabolism: 6, 2
- Plant polysaccharide degradation: 6, 6
- Nucleotide sugar metabolism: 6, 17
- Others: 6, 8
- Methane metabolism: 5, 6
- Cholesterol metabolism: 5, 6
- O-glycan degradation: 5, 3
- Unassigned: 5, 8
- Aminobenzoate degradation: 4, 6
- Nucleotide salvage pathway: 4, 6
- Phenylpropanoid biosynthesis: 4, 2
- Squalene and cholesterol synthesis: 4, 8
- Primary amine metabolism: 4, 5
- Geraniol degradation: 4, 11
- Nitrogen metabolism: 4, 4
- Vitamin A metabolism: 4, 15
- Fluorobenzoate degradation: 3, 1
- Benzoate degradation: 3, 2
- Steroid metabolism: 3, 5
- Tetrahydrobiopterin metabolism: 3, 2
- Fatty acid biosynthesis: 3, 2
- Taurine and hypotaurine metabolism: 3, 7
- ROS detoxification: 3, 8
- Zeatin biosynthesis: 2, 2
- Toluene degradation: 2, 3
- Atrazine degradation: 2, 2
- Oxidative phosphorylation: 2, 3
- Biosynthesis of siderophore group nonribosomal peptides: 2, 3
- Diterpenoid biosynthesis: 2, 1
- tRNA Charging: 2, 3
- Bile acid synthesis: 2, 13
- Histone phosphorylation: 2, 5
- Limonene and pinene degradation: 2, 3
- Naphthalene degradation: 2, 5
- CoA catabolism: 2, 3
- Isoquinoline alkaloid biosynthesis: 2, 4
- Selenoamino acid metabolism: 2, 4
- Carbon fixation pathways in prokaryotes: 1, 5
- Glycine, serine and threonine metabolism: 1, 1
- Ether lipid metabolism: 1, 1
- Transport, extracellular: 1, 0
- C5-branched dibasic acid metabolism: 1, 2
- Nicotine degradation: 1, 1
- Heparan sulfate degradation: 1, 1
- Glycosphingolipid metabolism: 1, 1
- Arachidonic acid metabolism: 1, 2
- D-Arginine and D-ornithine metabolism: 1, 2
- Cyanoamino acid metabolism: 1, 4
- Lipoate metabolism: 1, 2
- Carbon fixation in photosynthetic organisms: 1, 1